Terpenoid backbone biosynthesis in an organism or community that the file does not name
Subsystem of HOT1A3_2OrMore_nogap_model_SEED_model (wosnat/HOT1A3-model), a genome-scale metabolic model of an organism or community that the file does not name. It holds 13 reactions and 9 genes.
The model file names no subsystems; reactions are grouped by the subsystem or pathway that their identifiers have in BiGG, VMH, KEGG or MetaCyc, so a group may be only a fragment of its pathway.

1. 1-Deoxy-D-xylulose-5-phosphate isomeroreductase (rxn03958_c0), EC 1.1.1.267
   NADP + 2-C-methyl-D-erythritol4-phosphate <-> NADPH + H+ + 1-deoxy-D-xylulose5-phosphate  (cytosol_0)
   Genes: ACZ81_RS04860

2. CTP: 2-C-Methyl-D-erythritol 4-phosphate cytidylyltransferase (rxn03907_c0), EC 2.7.7.60
   CTP + 2-C-methyl-D-erythritol4-phosphate -> PPi + 4--cytidine5-diphospho-2-C-methyl-D-erythritol  (cytosol_0)
   Genes: ACZ81_RS02745

3. ATP 4 Cytidine 5 diphospho 2 C methyl D erythritol 2 phosphotransferase (rxn03908_c0), EC 2.7.1.148
   ATP + 4--cytidine5-diphospho-2-C-methyl-D-erythritol -> ADP + H+ + 2-phospho-4--cytidine5-diphospho-2-C-methyl-D-erythritol  (cytosol_0)
   Genes: ACZ81_RS07315

4. 2 Phospho 4 cytidine 5 diphospho 2 C methyl D erythritol CMP lyase cyclizing (rxn03910_c0), EC 4.6.1.12
   2-phospho-4--cytidine5-diphospho-2-C-methyl-D-erythritol <-> CMP + 2-C-methyl-D-erythritol2-4-cyclodiphosphate  (cytosol_0)
   Genes: ACZ81_RS02740

5. (E)-4-hydroxy-3-methylbut-2-en-1-yl-diphosphate:oxidized ferredoxinoxidoreductase (hydrating) (rxn14070_c0), EC 1.17.7.1
   2 H+ + 2-C-methyl-D-erythritol2-4-cyclodiphosphate + 2 Reducedferredoxin -> H2O + 1-Hydroxy-2-methyl-2-butenyl 4-diphosphate + 2 Oxidizedferredoxin  (cytosol_0)
   Genes: ACZ81_RS13475

6. 1-hydroxy-2-methyl-2-(E)-butenyl 4-diphosphate reductase (dmpp) (rxn08352_c0), EC 1.17.1.2
   NADH + H+ + 1-Hydroxy-2-methyl-2-butenyl 4-diphosphate -> H2O + NAD + DMAPP  (cytosol_0)
   Genes: ACZ81_RS13240

7. Dimethylallyl-diphosphate:isopentenyl-diphosphate (rxn01213_c0), EC 2.5.1.1
   Isopentenyldiphosphate + DMAPP -> PPi + H+ + Geranyldiphosphate  (cytosol_0)
   Genes: ACZ81_RS12995

8. Geranyl-diphosphate:isopentenyl-diphosphate geranyltrans-transferase (rxn01466_c0), EC 2.5.1.10
   Isopentenyldiphosphate + Geranyldiphosphate -> PPi + H+ + Farnesyldiphosphate  (cytosol_0)
   Genes: ACZ81_RS12995

9. Undecaprenyl diphosphate synthase (rxn09345_c0), EC 2.5.1.31
   8 Isopentenyldiphosphate + Farnesyldiphosphate -> 8 PPi + 8 H+ + Bactoprenyl diphosphate  (cytosol_0)
   Genes: ACZ81_RS04850

10. 2E 6E farnesyl diphosphate isopentenyl diphosphate farnesyltranstransferase adding 5 isopentenyl units (rxn09037_c0), EC 2.5.1.90
   5 Isopentenyldiphosphate + Farnesyldiphosphate -> 5 PPi + 5 H+ + Farnesylfarnesylgeraniol  (cytosol_0)
   Genes: ACZ81_RS02670

11. isopentenyl diphosphate NAD plus oxidoreductase (rxn08756_c0), EC 1.17.1.2
   NADH + H+ + 1-Hydroxy-2-methyl-2-butenyl 4-diphosphate -> H2O + NAD + Isopentenyldiphosphate  (cytosol_0)
   Genes: ACZ81_RS13240

12. 2E 6E farnesyl diphosphate isopentenyl diphosphate cistransferase adding 8 isopentenyl units (rxn04308_c0), EC 2.5.1.31
   7 Isopentenyldiphosphate + trans,trans,cis-Geranylgeranyl diphosphate -> 7 PPi + 7 H+ + Bactoprenyl diphosphate  (cytosol_0)
   Genes: ACZ81_RS04850

13. isopentenyl-diphosphate:NAD(P)+ oxidoreductase (rxn04113_c0), EC 1.17.1.2
   NADPH + H+ + 1-Hydroxy-2-methyl-2-butenyl 4-diphosphate -> H2O + NADP + Isopentenyldiphosphate  (cytosol_0)
   Genes: ACZ81_RS13240

Genes: ACZ81_RS04860, ACZ81_RS02740, ACZ81_RS07315, ACZ81_RS13240, ACZ81_RS02745, ACZ81_RS12995, ACZ81_RS04850, ACZ81_RS13475, ACZ81_RS02670